KBase model GCF_000511405.1: Fatty acid elongation
Organism: Paenibacillus larvae subsp. larvae DSM 25430
17 reactions and 9 genes.
The model file names no subsystems; reactions are grouped by the subsystem or pathway that their identifiers have in BiGG, VMH, KEGG or MetaCyc, so a group may be only a fragment of its pathway.

reaction | equation | compartment | EC | gene rule | PMID
rxn03239_c0: (S)-3-Hydroxyhexadecanoyl-CoA:NAD+ oxidoreductase | NAD + (S)-3-Hydroxyhexadecanoyl-CoA <=> NADH + H+ + 3-Oxopalmitoyl-CoA | cytosol | 1.1.1.211, 1.1.1.35 | ERIC2_RS04785 and ERIC2_RS06775 and ERIC2_RS07400 and ERIC2_RS04780 | -
rxn02804_c0: myristoyl-CoA:acetylCoA C-myristoyltransferase | Acetyl-CoA + Myristoyl-CoA <=> CoA + 3-Oxopalmitoyl-CoA | cytosol | 2.3.1.155, 2.3.1.16 | ERIC2_RS04790 and ERIC2_RS07405 | -
rxn03248_c0: Hexanoyl-CoA:acetyl-CoA C-acyltransferase | Acetyl-CoA + Hexanoyl-CoA <=> CoA + 3-Oxooctanoyl-CoA | cytosol | 2.3.1.16 | ERIC2_RS04790 and ERIC2_RS07405 | -
rxn03246_c0: (S)-Hydroxyoctanoyl-CoA:NAD+ oxidoreductase | NAD + (S)-Hydroxyoctanoyl-CoA <=> NADH + H+ + 3-Oxooctanoyl-CoA | cytosol | 1.1.1.211, 1.1.1.35 | ERIC2_RS04785 and ERIC2_RS06775 and ERIC2_RS07400 and ERIC2_RS04780 | -
rxn03245_c0: (S)-Hydroxydecanoyl-CoA hydro-lyase | (S)-Hydroxydecanoyl-CoA <=> H2O + (2E)-Decenoyl-CoA | cytosol | 4.2.1.17, 4.2.1.74 | ERIC2_RS04760 and ERIC2_RS04775 and ERIC2_RS04770 | -
rxn02911_c0: (S)-3-Hydroxydodecanoyl-CoA hydro-lyase | (S)-3-Hydroxydodecanoyl-CoA <=> H2O + (2E)-Dodecenoyl-CoA | cytosol | 4.2.1.17, 4.2.1.74 | ERIC2_RS04760 and ERIC2_RS04775 and ERIC2_RS04770 | -
rxn06777_c0: (S)-3-Hydroxytetradecanoyl-CoA:NAD+ oxidoreductase | NAD + (S)-3-Hydroxytetradecanoyl-CoA <=> NADH + H+ + 3-Oxotetradecanoyl-CoA | cytosol | 1.1.1.211, 1.1.1.35 | ERIC2_RS04785 and ERIC2_RS06775 and ERIC2_RS07400 and ERIC2_RS04780 | -
rxn06510_c0: Lauroyl-CoA:acetyl-CoA C-acyltransferase | Acetyl-CoA + Lauroyl-CoA <=> CoA + 3-Oxotetradecanoyl-CoA | cytosol | 2.3.1.16 | ERIC2_RS04790 and ERIC2_RS07405 | -
rxn03240_c0: (S)-3-Hydroxyhexadecanoyl-CoA hydro-lyase | (S)-3-Hydroxyhexadecanoyl-CoA <=> H2O + (2E)-Hexadecenoyl-CoA | cytosol | 4.2.1.17, 4.2.1.74 | ERIC2_RS04760 and ERIC2_RS04775 and ERIC2_RS04770 | -
rxn03244_c0: (S)-Hydroxydecanoyl-CoA:NAD+ oxidoreductase | NAD + (S)-Hydroxydecanoyl-CoA <=> NADH + H+ + 3-Oxodecanoyl-CoA | cytosol | 1.1.1.211, 1.1.1.35 | ERIC2_RS04785 and ERIC2_RS06775 and ERIC2_RS07400 and ERIC2_RS04780 | -
rxn02680_c0: Octanoyl-CoA:acetyl-CoA C-acyltransferase | Acetyl-CoA + Octanoyl-CoA <=> CoA + 3-Oxodecanoyl-CoA | cytosol | 2.3.1.16 | ERIC2_RS04790 and ERIC2_RS07405 | -
rxn03247_c0: (S)-Hydroxyoctanoyl-CoA hydro-lyase | (S)-Hydroxyoctanoyl-CoA <=> H2O + (2E)-Octenoyl-CoA | cytosol | 4.2.1.17, 4.2.1.74 | ERIC2_RS04760 and ERIC2_RS04775 and ERIC2_RS04770 | -
rxn03243_c0: Decanoyl-CoA:acetyl-CoA C-acyltransferase | Acetyl-CoA + Decanoyl-CoA <=> CoA + 3-Oxododecanoyl-CoA | cytosol | 2.3.1.16 | ERIC2_RS04790 and ERIC2_RS07405 | -
rxn03242_c0: (S)-3-Hydroxydodecanoyl-CoA:NAD+ oxidoreductase | NAD + (S)-3-Hydroxydodecanoyl-CoA <=> NADH + H+ + 3-Oxododecanoyl-CoA | cytosol | 1.1.1.211, 1.1.1.35 | ERIC2_RS04785 and ERIC2_RS06775 and ERIC2_RS07400 and ERIC2_RS04780 | -
rxn03249_c0: (S)-Hydroxyhexanoyl-CoA:NAD+ oxidoreductase | NAD + (S)-Hydroxyhexanoyl-CoA <=> NADH + H+ + 3-Oxohexanoyl-CoA | cytosol | 1.1.1.211, 1.1.1.35 | ERIC2_RS04785 and ERIC2_RS06775 and ERIC2_RS07400 and ERIC2_RS04780 | -
rxn00874_c0: butanoyl-CoA:acetyl-CoA C-butanoyltransferase | Acetyl-CoA + Butyryl-CoA <=> CoA + 3-Oxohexanoyl-CoA | cytosol | 2.3.1.16, 2.3.1.9 | (ERIC2_RS04790 and ERIC2_RS07405) or (ERIC2_RS04790 and ERIC2_RS07405) | -
rxn03241_c0: (S)-3-Hydroxytetradecanoyl-CoA hydro-lyase | (S)-3-Hydroxytetradecanoyl-CoA <=> H2O + (2E)-Tetradecenoyl-CoA | cytosol | 4.2.1.17, 4.2.1.74 | ERIC2_RS04760 and ERIC2_RS04775 and ERIC2_RS04770 | -

Genes: ERIC2_RS04785, ERIC2_RS06775, ERIC2_RS07400, ERIC2_RS04780, ERIC2_RS04790, ERIC2_RS07405, ERIC2_RS04760, ERIC2_RS04775, ERIC2_RS04770